A KEGG organism pathway
Organism: Marivivens sp. LCG002 (Prokaryotes > Bacteria > Alphaproteobacteria > Marivivens)
Genes are placed on KEGG's reference pathway by orthology. The organism may not use every step.

## Genes
  mfd (QQG91_06230): (GenBank) transcription-repair coupling factor [K03723; EC 5.6.2.4]
  uvrA (QQG91_05075): (GenBank) excinuclease ABC subunit UvrA [K03701]
  uvrB (QQG91_01545): (GenBank) excinuclease ABC subunit UvrB [K03702]
  uvrC (QQG91_13030): (GenBank) excinuclease ABC subunit UvrC [K03703]
  QQG91_04115: UvrD-helicase domain-containing protein [K03657; EC 5.6.2.4]
  QQG91_08780: AAA family ATPase [K03657; EC 5.6.2.4]
  polA (QQG91_01435): (GenBank) DNA polymerase I [K02335; EC 2.7.7.7]
  ligA (QQG91_06260): (GenBank) NAD-dependent DNA ligase LigA [K01972; EC 6.5.1.2]

Name of this pathway: Nucleotide excision repair - Marivivens sp. LCG002
KEGG pathway malc03420
Class: Genetic Information Processing > Replication and repair
